A KEGG organism pathway
Organism: Clavibacter sepedonicus (Prokaryotes > Bacteria > Actinomycetota > Clavibacter) (part 1 of 6)
Genes are placed on KEGG's reference pathway by orthology. The organism may not use every step.

[Reaction sequence 1]
1. beta-D-Glucose 6-phosphate <=> D-Glucono-1,5-lactone 6-phosphate. beta-D-Glucose 6-phosphate + NADP+ <=> D-Glucono-1,5-lactone 6-phosphate + NADPH + H+ (R02736, EC 1.1.1.363, 1.1.1.49). Catalysed by glucose-6-phosphate 1-dehydrogenase: zwf (CMS1784), zwf (CMS1981). Alternatively: beta-D-Glucose 6-phosphate + NAD+ <=> D-Glucono-1,5-lactone 6-phosphate + NADH + H+ (R10907, EC 1.1.1.363). Catalysed by glucose-6-phosphate 1-dehydrogenase: zwf.
2. D-Glucono-1,5-lactone 6-phosphate <=> 6-Phospho-D-gluconate. D-Glucono-1,5-lactone 6-phosphate + H2O <=> 6-Phospho-D-gluconate (R02035, EC 3.1.1.31). Catalysed by 6-phosphogluconolactonase: pgl (CMS1983); 6-phosphogluconolactonase: CMS1564.
3. 6-Phospho-D-gluconate <=> D-Ribulose 5-phosphate. 6-Phospho-D-gluconate + NADP+ <=> D-Ribulose 5-phosphate + CO2 + NADPH + H+ (R01528, EC 1.1.1.44). Catalysed by 6-phosphogluconate dehydrogenase: CMS0004, gnd (CMS2466). Alternatively: 6-Phospho-D-gluconate + NAD+ <=> D-Ribulose 5-phosphate + CO2 + NADH + H+ (R10221, EC 1.1.1.343). Catalysed by 6-phosphogluconate dehydrogenase: CMS0004, gnd.
4. D-Ribulose 5-phosphate <=> D-Xylulose 5-phosphate (R01529, EC 5.1.3.1). Catalysed by ribulose-phosphate 3-epimerase: rpe (CMS2020).
5. From the product of step 3: D-Ribulose 5-phosphate <=> D-Ribose 5-phosphate. D-Ribose 5-phosphate <=> D-Ribulose 5-phosphate (R01056, EC 5.3.1.6). Catalysed by ribose 5-phosphate isomerase B: CMS1493, CMS2382.
6. D-Ribose 5-phosphate + D-Xylulose 5-phosphate <=> Sedoheptulose 7-phosphate + D-Glyceraldehyde 3-phosphate. Sedoheptulose 7-phosphate + D-Glyceraldehyde 3-phosphate <=> D-Ribose 5-phosphate + D-Xylulose 5-phosphate (R01641, EC 2.2.1.1). Catalysed by transketolase: tkt (CMS1978).
7. Sedoheptulose 7-phosphate + D-Glyceraldehyde 3-phosphate <=> D-Erythrose 4-phosphate + D-Fructose 6-phosphate (R08575, EC 2.2.1.2). Catalysed by transaldolase: tal (CMS1979).
8. D-Erythrose 4-phosphate + D-Xylulose 5-phosphate <=> D-Fructose 6-phosphate + D-Glyceraldehyde 3-phosphate. D-Fructose 6-phosphate + D-Glyceraldehyde 3-phosphate <=> D-Erythrose 4-phosphate + D-Xylulose 5-phosphate (R01067, EC 2.2.1.1). Catalysed by transketolase: tkt.
9. D-Fructose 6-phosphate <=> alpha-D-Glucose 6-phosphate. alpha-D-Glucose 6-phosphate <=> D-Fructose 6-phosphate (R13199, EC 5.3.1.9). Catalysed by glucose-6-phosphate isomerase: pgi (CMS1980).
10. alpha-D-Glucose 6-phosphate <=> beta-D-Glucose 6-phosphate (R02739, EC 5.3.1.9). Catalysed by glucose-6-phosphate isomerase: pgi.

[Reaction sequence 2]
1. Acetyl-CoA + Oxaloacetate <=> Citrate. Citrate + CoA <=> Acetyl-CoA + H2O + Oxaloacetate (R00351, EC 2.3.3.1, 2.3.3.5). Catalysed by citrate synthase: gltA (CMS2203); 2-methylcitrate synthase: CMS2312.
2. Citrate <=> Isocitrate. Citrate <=> cis-Aconitate + H2O (R01325, EC 4.2.1.3). Catalysed by aconitate hydratase A / 2-methylisocitrate dehydratase: acnA (CMS1643). Then: Isocitrate <=> cis-Aconitate + H2O (R01900, EC 4.2.1.3). Catalysed by aconitate hydratase A / 2-methylisocitrate dehydratase: acnA. Alternatively: Citrate <=> Isocitrate (R01324, EC 4.2.1.3). Catalysed by aconitate hydratase A / 2-methylisocitrate dehydratase: acnA.
3. Isocitrate <=> 2-Oxoglutarate. Isocitrate + NADP+ <=> Oxalosuccinate + NADPH + H+ (R01899, EC 1.1.1.42). Catalysed by isocitrate dehydrogenase: CMS0599. Then: Oxalosuccinate <=> 2-Oxoglutarate + CO2 (R00268, EC 1.1.1.42). Catalysed by isocitrate dehydrogenase: CMS0599. Alternatively: Isocitrate + NADP+ <=> 2-Oxoglutarate + CO2 + NADPH + H+ (R00267, EC 1.1.1.42). Catalysed by isocitrate dehydrogenase: CMS0599.
4. 2-Oxoglutarate + Enzyme N6-(lipoyl)lysine => [Dihydrolipoyllysine-residue succinyltransferase] S-succinyldihydrolipoyllysine. 2-Oxoglutarate + Thiamin diphosphate <=> 3-Carboxy-1-hydroxypropyl-ThPP + CO2 (R00621, EC 1.2.4.2). Catalysed by multifunctional 2-oxoglutarate metabolism enzyme: CMS2072. Then: 3-Carboxy-1-hydroxypropyl-ThPP + Enzyme N6-(lipoyl)lysine <=> [Dihydrolipoyllysine-residue succinyltransferase] S-succinyldihydrolipoyllysine + Thiamin diphosphate (R03316, EC 1.2.4.2). Catalysed by multifunctional 2-oxoglutarate metabolism enzyme: CMS2072. Alternatively: 2-Oxoglutarate + Enzyme N6-(lipoyl)lysine <=> [Dihydrolipoyllysine-residue succinyltransferase] S-succinyldihydrolipoyllysine + CO2 (R01700, EC 1.2.4.2). Catalysed by multifunctional 2-oxoglutarate metabolism enzyme: CMS2072.
5. [Dihydrolipoyllysine-residue succinyltransferase] S-succinyldihydrolipoyllysine => Succinyl-CoA + Enzyme N6-(dihydrolipoyl)lysine. Succinyl-CoA + Enzyme N6-(dihydrolipoyl)lysine <=> CoA + [Dihydrolipoyllysine-residue succinyltransferase] S-succinyldihydrolipoyllysine (R02570, EC 2.3.1.61). Catalysed by multifunctional 2-oxoglutarate metabolism enzyme: CMS2072.
6. Enzyme N6-(dihydrolipoyl)lysine <=> Enzyme N6-(lipoyl)lysine. Enzyme N6-(dihydrolipoyl)lysine + NAD+ <=> Enzyme N6-(lipoyl)lysine + NADH + H+ (R07618, EC 1.8.1.4). Catalysed by dihydrolipoyl dehydrogenase: pdhD (CMS1625).
7. Succinyl-CoA <=> Succinate. ATP + Succinate + CoA <=> ADP + Orthophosphate + Succinyl-CoA (R00405, EC 6.2.1.5). Catalysed by succinyl-CoA synthetase alpha subunit: sucD (CMS2595); succinyl-CoA synthetase beta subunit: sucC (CMS2596).
8. Succinate <=> Fumarate. Quinone + Succinate <=> Hydroquinone + Fumarate (R02164, EC 1.3.5.1). Catalysed by succinate dehydrogenase flavoprotein subunit: sdhA (CMS2868); succinate dehydrogenase iron-sulfur subunit: sdhB (CMS2869); succinate dehydrogenase cytochrome b subunit: sdhC (CMS2866); succinate dehydrogenase membrane anchor subunit: sdhD (CMS2867).
9. Fumarate <=> (S)-Malate. (S)-Malate <=> Fumarate + H2O (R01082, EC 4.2.1.2). Catalysed by fumarate hydratase, class II: fumC (CMS2420).
10. (S)-Malate <=> Oxaloacetate. (S)-Malate + Quinone <=> Oxaloacetate + Hydroquinone (R00361, EC 1.1.5.4). Catalysed by malate dehydrogenase (quinone): CMS0162.

[Reaction sequence 3]
1. Pyruvate <=> (S)-2-Acetolactate. (S)-2-Acetolactate + CO2 <=> 2 Pyruvate (R00226, EC 2.2.1.6). Catalysed by acetolactate synthase I/II/III large subunit: ilvB (CMS1414); acetolactate synthase I/III small subunit: ilvH (CMS1415).
2. (S)-2-Acetolactate <=> 3-Hydroxy-3-methyl-2-oxobutanoic acid (R05071, EC 1.1.1.86). Catalysed by ketol-acid reductoisomerase: ilvC (CMS1416).
3. 3-Hydroxy-3-methyl-2-oxobutanoic acid => (R)-2,3-Dihydroxy-3-methylbutanoate. (R)-2,3-Dihydroxy-3-methylbutanoate + NADP+ <=> 3-Hydroxy-3-methyl-2-oxobutanoic acid + NADPH + H+ (R04440, EC 1.1.1.86). Catalysed by ketol-acid reductoisomerase: ilvC.
* Alternative to steps 2-3: (S)-2-Acetolactate => (R)-2,3-Dihydroxy-3-methylbutanoate. (R)-2,3-Dihydroxy-3-methylbutanoate + NADP+ <=> (S)-2-Acetolactate + NADPH + H+ (R04439, EC 1.1.1.86). Catalysed by ketol-acid reductoisomerase: ilvC.
4. (R)-2,3-Dihydroxy-3-methylbutanoate <=> 3-Methyl-2-oxobutanoic acid. (R)-2,3-Dihydroxy-3-methylbutanoate <=> 3-Methyl-2-oxobutanoic acid + H2O (R04441, EC 4.2.1.9). Catalysed by dihydroxy-acid dehydratase: ilvD (CMS1413).
5. 3-Methyl-2-oxobutanoic acid <=> L-Valine. L-Valine + 2-Oxoglutarate <=> 3-Methyl-2-oxobutanoic acid + L-Glutamate (R01214, EC 2.6.1.42). Catalysed by branched-chain amino acid aminotransferase: ilvE (CMS1425).
6. New starting compound: 2-Oxobutanoate <=> (S)-2-Aceto-2-hydroxybutanoate. Pyruvate + 2-Oxobutanoate <=> (S)-2-Aceto-2-hydroxybutanoate + CO2 (R08648, EC 2.2.1.6). Catalysed by acetolactate synthase I/II/III large subunit: ilvB; acetolactate synthase I/III small subunit: ilvH.
7. (S)-2-Aceto-2-hydroxybutanoate <=> (R)-3-Hydroxy-3-methyl-2-oxopentanoate (R05069, EC 1.1.1.86). Catalysed by ketol-acid reductoisomerase: ilvC.
8. (R)-3-Hydroxy-3-methyl-2-oxopentanoate => (R)-2,3-Dihydroxy-3-methylpentanoate. (R)-2,3-Dihydroxy-3-methylpentanoate + NADP+ <=> (R)-3-Hydroxy-3-methyl-2-oxopentanoate + NADPH + H+ (R05068, EC 1.1.1.86). Catalysed by ketol-acid reductoisomerase: ilvC.
9. (R)-2,3-Dihydroxy-3-methylpentanoate <=> (S)-3-Methyl-2-oxopentanoic acid. (R)-2,3-Dihydroxy-3-methylpentanoate <=> (S)-3-Methyl-2-oxopentanoic acid + H2O (R05070, EC 4.2.1.9). Catalysed by dihydroxy-acid dehydratase: ilvD.
10. (S)-3-Methyl-2-oxopentanoic acid <=> L-Isoleucine. L-Isoleucine + 2-Oxoglutarate <=> (S)-3-Methyl-2-oxopentanoic acid + L-Glutamate (R02199, EC 2.6.1.42). Catalysed by branched-chain amino acid aminotransferase: ilvE.

[Reaction sequence 4]
1. 5-Phospho-alpha-D-ribose 1-diphosphate + L-Glutamine <=> 5-Phosphoribosylamine. 5-Phosphoribosylamine + Diphosphate + L-Glutamate <=> L-Glutamine + 5-Phospho-alpha-D-ribose 1-diphosphate + H2O (R01072, EC 2.4.2.14). Catalysed by amidophosphoribosyltransferase: purF (CMS1031).
2. 5-Phosphoribosylamine <=> 5'-Phosphoribosylglycinamide. ATP + 5-Phosphoribosylamine + Glycine <=> ADP + Orthophosphate + 5'-Phosphoribosylglycinamide (R04144, EC 6.3.4.13). Catalysed by phosphoribosylamine---glycine ligase: purD (CMS1028).
3. 5'-Phosphoribosylglycinamide <=> 5'-Phosphoribosyl-N-formylglycinamide. 10-Formyltetrahydrofolate + 5'-Phosphoribosylglycinamide <=> Tetrahydrofolate + 5'-Phosphoribosyl-N-formylglycinamide (R04325, EC 2.1.2.2). Catalysed by phosphoribosylglycinamide formyltransferase 1: purN (CMS2593).
4. 5'-Phosphoribosyl-N-formylglycinamide <=> 2-(Formamido)-N1-(5'-phosphoribosyl)acetamidine. ATP + 5'-Phosphoribosyl-N-formylglycinamide + L-Glutamine + H2O <=> ADP + Orthophosphate + 2-(Formamido)-N1-(5'-phosphoribosyl)acetamidine + L-Glutamate (R04463, EC 6.3.5.3). Catalysed by phosphoribosylformylglycinamidine synthase subunit PurS: CMS2248; phosphoribosylformylglycinamidine synthase subunit PurQ / glutaminase: purQ (CMS2249); phosphoribosylformylglycinamidine synthase subunit PurL: purL (CMS2250).
5. 2-(Formamido)-N1-(5'-phosphoribosyl)acetamidine <=> Aminoimidazole ribotide. ATP + 2-(Formamido)-N1-(5'-phosphoribosyl)acetamidine <=> ADP + Orthophosphate + Aminoimidazole ribotide (R04208, EC 6.3.3.1). Catalysed by phosphoribosylformylglycinamidine cyclo-ligase: purM (CMS1032).
6. Aminoimidazole ribotide <=> 5-Carboxyamino-1-(5-phospho-D-ribosyl)imidazole. ATP + Aminoimidazole ribotide + HCO3- <=> ADP + Orthophosphate + 5-Carboxyamino-1-(5-phospho-D-ribosyl)imidazole (R07404, EC 6.3.4.18). Catalysed by 5-(carboxyamino)imidazole ribonucleotide synthase: CMS0622.
7. 5-Carboxyamino-1-(5-phospho-D-ribosyl)imidazole <=> 1-(5-Phospho-D-ribosyl)-5-amino-4-imidazolecarboxylate (R07405, EC 5.4.99.18). Catalysed by 5-(carboxyamino)imidazole ribonucleotide mutase: CMS0623.
8. 1-(5-Phospho-D-ribosyl)-5-amino-4-imidazolecarboxylate <=> 1-(5'-Phosphoribosyl)-5-amino-4-(N-succinocarboxamide)-imidazole. ATP + 1-(5-Phospho-D-ribosyl)-5-amino-4-imidazolecarboxylate + L-Aspartate <=> ADP + Orthophosphate + 1-(5'-Phosphoribosyl)-5-amino-4-(N-succinocarboxamide)-imidazole (R04591, EC 6.3.2.6). Catalysed by phosphoribosylaminoimidazole-succinocarboxamide synthase: purC (CMS1027).
9. 1-(5'-Phosphoribosyl)-5-amino-4-(N-succinocarboxamide)-imidazole <=> 1-(5'-Phosphoribosyl)-5-amino-4-imidazolecarboxamide. 1-(5'-Phosphoribosyl)-5-amino-4-(N-succinocarboxamide)-imidazole <=> Fumarate + 1-(5'-Phosphoribosyl)-5-amino-4-imidazolecarboxamide (R04559, EC 4.3.2.2). Catalysed by adenylosuccinate lyase: purB (CMS3085).
10. 1-(5'-Phosphoribosyl)-5-amino-4-imidazolecarboxamide <=> 1-(5'-Phosphoribosyl)-5-formamido-4-imidazolecarboxamide. 10-Formyltetrahydrofolate + 1-(5'-Phosphoribosyl)-5-amino-4-imidazolecarboxamide <=> Tetrahydrofolate + 1-(5'-Phosphoribosyl)-5-formamido-4-imidazolecarboxamide (R04560, EC 2.1.2.3). Catalysed by phosphoribosylaminoimidazolecarboxamide formyltransferase / IMP cyclohydrolase: purH (CMS2592).
11. 1-(5'-Phosphoribosyl)-5-formamido-4-imidazolecarboxamide <=> IMP. IMP + H2O <=> 1-(5'-Phosphoribosyl)-5-formamido-4-imidazolecarboxamide (R01127, EC 3.5.4.10). Catalysed by phosphoribosylaminoimidazolecarboxamide formyltransferase / IMP cyclohydrolase: purH.

[Reaction sequence 5]
1. alpha-D-Glucose <=> alpha-D-Glucose 6-phosphate. ATP + alpha-D-Glucose <=> ADP + alpha-D-Glucose 6-phosphate (R01786, EC 2.7.1.2). Catalysed by glucokinase: CMS1830; glucokinase: CMS1355. Alternatively: Polyphosphate + alpha-D-Glucose <=> Polyphosphate + alpha-D-Glucose 6-phosphate (R02189, EC 2.7.1.63). Catalysed by polyphosphate glucokinase: ppgK (CMS1614), CMS3089.
2. alpha-D-Glucose 6-phosphate <=> D-Fructose 6-phosphate. Reaction R13199 (pgi), as in step 9 of reaction sequence 1.
3. D-Fructose 6-phosphate <=> D-Fructose 1,6-bisphosphate. ATP + D-Fructose 6-phosphate <=> ADP + D-Fructose 1,6-bisphosphate (R00756, EC 2.7.1.11). Catalysed by ATP-dependent phosphofructokinase / diphosphate-dependent phosphofructokinase: pfkA (CMS2832).
4. D-Fructose 1,6-bisphosphate <=> Glycerone phosphate + D-Glyceraldehyde 3-phosphate (R01068, EC 4.1.2.13). Catalysed by fructose-bisphosphate aldolase, class II: fba (CMS2413).
5. Glycerone phosphate <=> D-Glyceraldehyde 3-phosphate. D-Glyceraldehyde 3-phosphate <=> Glycerone phosphate (R01015, EC 5.3.1.1). Catalysed by triosephosphate isomerase (TIM): tpiA (CMS1986), tpiA (CMS2381).
6. D-Glyceraldehyde 3-phosphate <=> 3-Phospho-D-glyceroyl phosphate. D-Glyceraldehyde 3-phosphate + Orthophosphate + NAD+ <=> 3-Phospho-D-glyceroyl phosphate + NADH + H+ (R01061, EC 1.2.1.12). Catalysed by glyceraldehyde 3-phosphate dehydrogenase (phosphorylating): gap (CMS1988).
7. 3-Phospho-D-glyceroyl phosphate <=> 3-Phospho-D-glycerate. ATP + 3-Phospho-D-glycerate <=> ADP + 3-Phospho-D-glyceroyl phosphate (R01512, EC 2.7.2.3). Catalysed by phosphoglycerate kinase: pgk (CMS1987).
8. 3-Phospho-D-glycerate <=> 2-Phospho-D-glycerate. 2-Phospho-D-glycerate <=> 3-Phospho-D-glycerate (R01518, EC 5.4.2.11). Catalysed by 2,3-bisphosphoglycerate-dependent phosphoglycerate mutase: gpmA (CMS2739).
9. 2-Phospho-D-glycerate <=> Phosphoenolpyruvate. 2-Phospho-D-glycerate <=> Phosphoenolpyruvate + H2O (R00658, EC 4.2.1.11). Catalysed by enolase 1/2/3: eno (CMS2456).
10. Phosphoenolpyruvate <=> Pyruvate. ATP + Pyruvate <=> ADP + Phosphoenolpyruvate (R00200, EC 2.7.1.40). Catalysed by pyruvate kinase: pyk (CMS2004).

[Reaction sequence 6]
1. 5-Phospho-alpha-D-ribose 1-diphosphate <=> 1-(5-Phospho-D-ribosyl)-ATP. 1-(5-Phospho-D-ribosyl)-ATP + Diphosphate <=> ATP + 5-Phospho-alpha-D-ribose 1-diphosphate (R01071, EC 2.4.2.17). Catalysed by ATP phosphoribosyltransferase: hisG (CMS2016).
2. 1-(5-Phospho-D-ribosyl)-ATP <=> Phosphoribosyl-AMP. 1-(5-Phospho-D-ribosyl)-ATP + H2O <=> Phosphoribosyl-AMP + Diphosphate (R04035, EC 3.6.1.31). Catalysed by phosphoribosyl-ATP pyrophosphohydrolase: hisE (CMS2017).
3. Phosphoribosyl-AMP <=> 5-(5-Phospho-D-ribosylaminoformimino)-1-(5-phosphoribosyl)-imidazole-4-carboxamide. Phosphoribosyl-AMP + H2O <=> 5-(5-Phospho-D-ribosylaminoformimino)-1-(5-phosphoribosyl)-imidazole-4-carboxamide (R04037, EC 3.5.4.19). Catalysed by phosphoribosyl-AMP cyclohydrolase: hisI (CMS2014).
4. 5-(5-Phospho-D-ribosylaminoformimino)-1-(5-phosphoribosyl)-imidazole-4-carboxamide <=> N-(5'-Phospho-D-1'-ribulosylformimino)-5-amino-1-(5''-phospho-D-ribosyl)-4-imidazolecarboxamide (R04640, EC 5.3.1.16). Catalysed by phosphoribosyl isomerase A: priA (CMS1218).
5. N-(5'-Phospho-D-1'-ribulosylformimino)-5-amino-1-(5''-phospho-D-ribosyl)-4-imidazolecarboxamide <=> D-erythro-1-(Imidazol-4-yl)glycerol 3-phosphate. N-(5'-Phospho-D-1'-ribulosylformimino)-5-amino-1-(5''-phospho-D-ribosyl)-4-imidazolecarboxamide + L-Glutamine <=> D-erythro-1-(Imidazol-4-yl)glycerol 3-phosphate + 1-(5'-Phosphoribosyl)-5-amino-4-imidazolecarboxamide + L-Glutamate (R04558, EC 4.3.2.10). Catalysed by imidazole glycerol-phosphate synthase subunit HisF: hisF (CMS2015); imidazole glycerol-phosphate synthase subunit HisH: hisH (CMS1217).
6. D-erythro-1-(Imidazol-4-yl)glycerol 3-phosphate <=> 3-(Imidazol-4-yl)-2-oxopropyl phosphate. D-erythro-1-(Imidazol-4-yl)glycerol 3-phosphate <=> 3-(Imidazol-4-yl)-2-oxopropyl phosphate + H2O (R03457, EC 4.2.1.19). Catalysed by imidazoleglycerol-phosphate dehydratase: hisB (CMS1216).
7. 3-(Imidazol-4-yl)-2-oxopropyl phosphate <=> L-Histidinol phosphate. L-Histidinol phosphate + 2-Oxoglutarate <=> 3-(Imidazol-4-yl)-2-oxopropyl phosphate + L-Glutamate (R03243, EC 2.6.1.9). Catalysed by histidinol-phosphate aminotransferase: hisC (CMS1795), pat (CMS3080).
8. L-Histidinol phosphate <=> L-Histidinol. L-Histidinol phosphate + H2O <=> L-Histidinol + Orthophosphate (R03013, EC 3.1.3.15). Catalysed by histidinol-phosphatase: CMS2078.
9. L-Histidinol <=> L-Histidinal. L-Histidinol + NAD+ <=> L-Histidinal + NADH + H+ (R03012, EC 1.1.1.23). Catalysed by histidinol dehydrogenase: hisD (CMS1384).
10. L-Histidinal <=> L-Histidine. L-Histidinal + H2O + NAD+ <=> L-Histidine + NADH + H+ (R01163, EC 1.1.1.23). Catalysed by histidinol dehydrogenase: hisD.

[Reaction sequence 7]
1. L-Aspartate <=> 4-Phospho-L-aspartate. ATP + L-Aspartate <=> ADP + 4-Phospho-L-aspartate (R00480, EC 2.7.2.4). Catalysed by aspartate kinase: CMS0160.
2. 4-Phospho-L-aspartate <=> L-Aspartate 4-semialdehyde. L-Aspartate 4-semialdehyde + Orthophosphate + NADP+ <=> 4-Phospho-L-aspartate + NADPH + H+ (R02291, EC 1.2.1.11). Catalysed by aspartate-semialdehyde dehydrogenase: CMS0161.
3. L-Aspartate 4-semialdehyde <=> (2S,4S)-4-Hydroxy-2,3,4,5-tetrahydrodipicolinate. L-Aspartate 4-semialdehyde + Pyruvate <=> (2S,4S)-4-Hydroxy-2,3,4,5-tetrahydrodipicolinate + H2O (R10147, EC 4.3.3.7). Catalysed by 4-hydroxy-tetrahydrodipicolinate synthase: CMS1198.
4. (2S,4S)-4-Hydroxy-2,3,4,5-tetrahydrodipicolinate <=> 2,3,4,5-Tetrahydrodipicolinate. 2,3,4,5-Tetrahydrodipicolinate + NAD+ + H2O <=> (2S,4S)-4-Hydroxy-2,3,4,5-tetrahydrodipicolinate + NADH + H+ (R04198, EC 1.17.1.8). Catalysed by 4-hydroxy-tetrahydrodipicolinate reductase: CMS1194. Alternatively: 2,3,4,5-Tetrahydrodipicolinate + NADP+ + H2O <=> (2S,4S)-4-Hydroxy-2,3,4,5-tetrahydrodipicolinate + NADPH + H+ (R04199, EC 1.17.1.8). Catalysed by 4-hydroxy-tetrahydrodipicolinate reductase: CMS1194.
5. 2,3,4,5-Tetrahydrodipicolinate <=> N-Succinyl-2-L-amino-6-oxoheptanedioate. Succinyl-CoA + 2,3,4,5-Tetrahydrodipicolinate + H2O <=> CoA + N-Succinyl-2-L-amino-6-oxoheptanedioate (R04365, EC 2.3.1.117). Catalysed by 2,3,4,5-tetrahydropyridine-2,6-dicarboxylate N-succinyltransferase: CMS1916.
6. N-Succinyl-2-L-amino-6-oxoheptanedioate <=> N-Succinyl-LL-2,6-diaminoheptanedioate. N-Succinyl-LL-2,6-diaminoheptanedioate + 2-Oxoglutarate <=> N-Succinyl-2-L-amino-6-oxoheptanedioate + L-Glutamate (R04475, EC 2.6.1.17). Catalysed by acetylornithine/N-succinyldiaminopimelate aminotransferase: argD (CMS1234); N-succinyldiaminopimelate aminotransferase: CMS2120.
7. N-Succinyl-LL-2,6-diaminoheptanedioate <=> LL-2,6-Diaminoheptanedioate. N-Succinyl-LL-2,6-diaminoheptanedioate + H2O <=> Succinate + LL-2,6-Diaminoheptanedioate (R02734, EC 3.5.1.18). Catalysed by succinyl-diaminopimelate desuccinylase: CMS1084, dapE (CMS1915).
8. LL-2,6-Diaminoheptanedioate <=> meso-2,6-Diaminoheptanedioate (R02735, EC 5.1.1.7). Catalysed by diaminopimelate epimerase: CMS1212.
9. meso-2,6-Diaminoheptanedioate <=> L-Lysine. meso-2,6-Diaminoheptanedioate <=> L-Lysine + CO2 (R00451, EC 4.1.1.20). Catalysed by diaminopimelate decarboxylase: lysA (CMS1476).

[Reaction sequence 8]
1. Oxaloacetate <=> Phosphoenolpyruvate. GTP + Oxaloacetate <=> GDP + Phosphoenolpyruvate + CO2 (R00431, EC 4.1.1.32). Catalysed by phosphoenolpyruvate carboxykinase (GTP): pckG (CMS1507). Alternatively: ITP + Oxaloacetate <=> IDP + Phosphoenolpyruvate + CO2 (R00726, EC 4.1.1.32). Catalysed by phosphoenolpyruvate carboxykinase (GTP): pckG.
2. Phosphoenolpyruvate <=> 2-Phospho-D-glycerate. Reaction R00658 (eno), as in step 9 of reaction sequence 5.
3. 2-Phospho-D-glycerate <=> 3-Phospho-D-glycerate. Reaction R01518 (gpmA), as in step 8 of reaction sequence 5.
4. 3-Phospho-D-glycerate <=> 3-Phospho-D-glyceroyl phosphate. Reaction R01512 (pgk), as in step 7 of reaction sequence 5.
5. 3-Phospho-D-glyceroyl phosphate <=> D-Glyceraldehyde 3-phosphate. Reaction R01061 (gap), as in step 6 of reaction sequence 5.
6. D-Glyceraldehyde 3-phosphate <=> Glycerone phosphate. Reaction R01015 (tpiA), as in step 5 of reaction sequence 5.
7. Glycerone phosphate + D-Glyceraldehyde 3-phosphate <=> D-Fructose 1,6-bisphosphate. Reaction R01068 (fba), as in step 4 of reaction sequence 5.
8. D-Fructose 1,6-bisphosphate <=> D-Fructose 6-phosphate. D-Fructose 1,6-bisphosphate + H2O <=> D-Fructose 6-phosphate + Orthophosphate (R00762, EC 3.1.3.11). Catalysed by fructose-1,6-bisphosphatase II: glpX (CMS2722).

[Reaction sequence 9 (genes listed for only part of it)]
1. L-Aspartate <=> 4-Phospho-L-aspartate. Reaction R00480 (CMS0160), as in step 1 of reaction sequence 7.
2. 4-Phospho-L-aspartate <=> L-Aspartate 4-semialdehyde. Reaction R02291 (CMS0161), as in step 2 of reaction sequence 7.
3. L-Aspartate 4-semialdehyde <=> L-Homoserine. L-Homoserine + NAD+ <=> L-Aspartate 4-semialdehyde + NADH + H+ (R01773, EC 1.1.1.3). Catalysed by homoserine dehydrogenase: CMS1477. Alternatively: L-Homoserine + NADP+ <=> L-Aspartate 4-semialdehyde + NADPH + H+ (R01775, EC 1.1.1.3). Catalysed by homoserine dehydrogenase: CMS1477.
4. L-Homoserine <=> O-Succinyl-L-homoserine. Succinyl-CoA + L-Homoserine <=> CoA + O-Succinyl-L-homoserine (R01777, EC 2.3.1.46). Catalysed by homoserine O-acetyltransferase/O-succinyltransferase: metX (CMS2058).
5. O-Succinyl-L-homoserine <=> L-Cystathionine. O-Succinyl-L-homoserine + L-Cysteine <=> L-Cystathionine + Succinate (R03260, EC 2.5.1.48). Catalysed by cystathionine gamma-synthase: CMS0128.
6. From the product of step 3: L-Homoserine <=> O-Phospho-L-homoserine. ATP + L-Homoserine <=> ADP + O-Phospho-L-homoserine (R01771, EC 2.7.1.39). Catalysed by homoserine kinase: thrB (CMS1479).
7. O-Phospho-L-homoserine <=> L-Cystathionine. Reaction R13363. No gene is listed for this step.
8. L-Cystathionine <=> L-Homocysteine. L-Cystathionine + H2O <=> L-Homocysteine + Ammonia + Pyruvate (R01286, EC 4.4.1.13). Catalysed by cysteine-S-conjugate beta-lyase: CMS0351.
9. L-Homocysteine <=> L-Methionine. 5-Methyltetrahydropteroyltri-L-glutamate + L-Homocysteine <=> Tetrahydropteroyltri-L-glutamate + L-Methionine (R04405, EC 2.1.1.14). Catalysed by 5-methyltetrahydropteroyltriglutamate--homocysteine methyltransferase: CMS0352, CMS1179.

[Reaction sequence 10]
1. D-Glyceraldehyde 3-phosphate + Pyruvate <=> 1-Deoxy-D-xylulose 5-phosphate. Pyruvate + D-Glyceraldehyde 3-phosphate <=> 1-Deoxy-D-xylulose 5-phosphate + CO2 (R05636, EC 2.2.1.7). Catalysed by 1-deoxy-D-xylulose-5-phosphate synthase: dxs (CMS1644).
2. 1-Deoxy-D-xylulose 5-phosphate <=> 2-C-Methyl-D-erythritol 4-phosphate. 2-C-Methyl-D-erythritol 4-phosphate + NADP+ <=> 1-Deoxy-D-xylulose 5-phosphate + NADPH + H+ (R05688, EC 1.1.1.267). Catalysed by 1-deoxy-D-xylulose-5-phosphate reductoisomerase: dxr (CMS1853).
3. 2-C-Methyl-D-erythritol 4-phosphate <=> 4-(Cytidine 5'-diphospho)-2-C-methyl-D-erythritol. 2-C-Methyl-D-erythritol 4-phosphate + CTP <=> 4-(Cytidine 5'-diphospho)-2-C-methyl-D-erythritol + Diphosphate (R05633, EC 2.7.7.60). Catalysed by 2-C-methyl-D-erythritol 4-phosphate cytidylyltransferase / 2-C-methyl-D-erythritol 2,4-cyclodiphosphate synthase: ispDF (CMS2745).
4. 4-(Cytidine 5'-diphospho)-2-C-methyl-D-erythritol <=> 2-Phospho-4-(cytidine 5'-diphospho)-2-C-methyl-D-erythritol. 4-(Cytidine 5'-diphospho)-2-C-methyl-D-erythritol + ATP <=> 2-Phospho-4-(cytidine 5'-diphospho)-2-C-methyl-D-erythritol + ADP (R05634, EC 2.7.1.148). Catalysed by 4-diphosphocytidyl-2-C-methyl-D-erythritol kinase: ispE (CMS2305).
5. 2-Phospho-4-(cytidine 5'-diphospho)-2-C-methyl-D-erythritol <=> 2-C-Methyl-D-erythritol 2,4-cyclodiphosphate. 2-Phospho-4-(cytidine 5'-diphospho)-2-C-methyl-D-erythritol <=> 2-C-Methyl-D-erythritol 2,4-cyclodiphosphate + CMP (R05637, EC 4.6.1.12). Catalysed by 2-C-methyl-D-erythritol 4-phosphate cytidylyltransferase / 2-C-methyl-D-erythritol 2,4-cyclodiphosphate synthase: ispDF.
6. 2-C-Methyl-D-erythritol 2,4-cyclodiphosphate <=> 1-Hydroxy-2-methyl-2-butenyl 4-diphosphate. 2-C-Methyl-D-erythritol 2,4-cyclodiphosphate + 2 Reduced ferredoxin <=> 1-Hydroxy-2-methyl-2-butenyl 4-diphosphate + H2O + 2 Oxidized ferredoxin (R08689, EC 1.17.7.1). Catalysed by (E)-4-hydroxy-3-methylbut-2-enyl-diphosphate synthase: ispG (CMS1849). Alternatively: 1-Hydroxy-2-methyl-2-butenyl 4-diphosphate + H2O + Oxidized flavodoxin <=> 2-C-Methyl-D-erythritol 2,4-cyclodiphosphate + Reduced flavodoxin (R10859, EC 1.17.7.3). Catalysed by (E)-4-hydroxy-3-methylbut-2-enyl-diphosphate synthase: ispG.
7. 1-Hydroxy-2-methyl-2-butenyl 4-diphosphate <=> Isopentenyl diphosphate. 1-Hydroxy-2-methyl-2-butenyl 4-diphosphate + 2 Reduced ferredoxin + 2 H+ <=> Isopentenyl diphosphate + 2 Oxidized ferredoxin + H2O (R05884, EC 1.17.7.4). Catalysed by 4-hydroxy-3-methylbut-2-en-1-yl diphosphate reductase: ispH (CMS2415).
8. Isopentenyl diphosphate <=> Dimethylallyl diphosphate (R01123, EC 5.3.3.2). Catalysed by isopentenyl-diphosphate Delta-isomerase: idi (CMS2609).

[Reaction sequence 11]
1. ADP <=> dADP. dADP + Thioredoxin disulfide + H2O <=> Thioredoxin + ADP (R02017, EC 1.17.4.1). Catalysed by ribonucleoside-diphosphate reductase alpha chain: nrdA (CMS2370); ribonucleoside-diphosphate reductase beta chain: nrdB (CMS2369).
2. dADP <=> dATP. ATP + dADP <=> ADP + dATP (R01137, EC 2.7.4.6). Catalysed by nucleoside-diphosphate kinase: ndk (CMS1820).
3. New starting compound: GDP <=> dGDP. dGDP + Thioredoxin disulfide + H2O <=> GDP + Thioredoxin (R02019, EC 1.17.4.1). Catalysed by ribonucleoside-diphosphate reductase alpha chain: nrdA; ribonucleoside-diphosphate reductase beta chain: nrdB.
4. dGDP <=> dGTP. ATP + dGDP <=> ADP + dGTP (R01857, EC 2.7.4.6). Catalysed by nucleoside-diphosphate kinase: ndk.
5. New starting compound: CDP <=> dCDP. dCDP + Thioredoxin disulfide + H2O <=> Thioredoxin + CDP (R02024, EC 1.17.4.1). Catalysed by ribonucleoside-diphosphate reductase alpha chain: nrdA; ribonucleoside-diphosphate reductase beta chain: nrdB.
6. dCDP <=> dCTP. ATP + dCDP <=> ADP + dCTP (R02326, EC 2.7.4.6). Catalysed by nucleoside-diphosphate kinase: ndk.
7. New starting compound: UDP <=> dUDP. dUDP + Thioredoxin disulfide + H2O <=> Thioredoxin + UDP (R02018, EC 1.17.4.1). Catalysed by ribonucleoside-diphosphate reductase alpha chain: nrdA; ribonucleoside-diphosphate reductase beta chain: nrdB.
8. dUDP <=> dUTP. ATP + dUDP <=> ADP + dUTP (R02331, EC 2.7.4.6). Catalysed by nucleoside-diphosphate kinase: ndk.

[Reaction sequence 12]
1. D-Fructose 6-phosphate <=> D-Glucosamine 6-phosphate. L-Glutamine + D-Fructose 6-phosphate <=> L-Glutamate + D-Glucosamine 6-phosphate (R00768, EC 2.6.1.16). Catalysed by glutamine---fructose-6-phosphate transaminase (isomerizing): glmS (CMS0518).
2. D-Glucosamine 6-phosphate <=> alpha-D-Glucosamine 1-phosphate. alpha-D-Glucosamine 1-phosphate <=> D-Glucosamine 6-phosphate (R02060, EC 5.4.2.10). Catalysed by phosphoglucosamine mutase: CMS0322.
3. alpha-D-Glucosamine 1-phosphate <=> N-Acetyl-alpha-D-glucosamine 1-phosphate. Acetyl-CoA + alpha-D-Glucosamine 1-phosphate <=> CoA + N-Acetyl-alpha-D-glucosamine 1-phosphate (R05332, EC 2.3.1.157). Catalysed by bifunctional UDP-N-acetylglucosamine pyrophosphorylase / glucosamine-1-phosphate N-acetyltransferase: glmU (CMS2470).
4. N-Acetyl-alpha-D-glucosamine 1-phosphate <=> UDP-N-acetyl-alpha-D-glucosamine. UTP + N-Acetyl-alpha-D-glucosamine 1-phosphate <=> Diphosphate + UDP-N-acetyl-alpha-D-glucosamine (R00416, EC 2.7.7.23). Catalysed by bifunctional UDP-N-acetylglucosamine pyrophosphorylase / glucosamine-1-phosphate N-acetyltransferase: glmU.
5. UDP-N-acetyl-alpha-D-glucosamine <=> UDP-N-acetyl-3-(1-carboxyvinyl)-D-glucosamine. Phosphoenolpyruvate + UDP-N-acetyl-alpha-D-glucosamine <=> UDP-N-acetyl-3-(1-carboxyvinyl)-D-glucosamine + Orthophosphate (R00660, EC 2.5.1.7). Catalysed by UDP-N-acetylglucosamine 1-carboxyvinyltransferase: CMS2050.

Name of this pathway: Metabolic pathways - Clavibacter sepedonicus
KEGG pathway cms01100
Class: Pathway map
